One subsystem of SRR9219993.asm1 (Gibbons-Lab/2021_microbiome_course_data), a genome-scale metabolic model of an organism or community that the file does not name: 30 reactions and 33 genes.
The model file names no subsystems; reactions are grouped by the subsystem or pathway that their identifiers have in BiGG, VMH, KEGG or MetaCyc, so a group may be only a fragment of its pathway.

1. Acireductone dioxygenase, EC 1.13.11.54
   1,2-Dihydroxy-5-(methylthio)pent-1-en-3-one + O2 → 4-Methylthio-2-oxobutanoate + Formate + H+  (cytosol)

2. Methionine transaminase, EC 2.6.1.5, 2.6.1.57
   4-Methylthio-2-oxobutanoate + L-Glutamate ⇌ 2-Oxoglutarate + H+ + L-Methionine  (cytosol)
   Genes: k141_1091_30 or k141_1315_44

3. Methionine adenosyltransferase, EC 2.5.1.6
   ATP + H2O + L-Methionine → S-Adenosyl-L-methionine + Phosphate + Diphosphate  (cytosol)
   Genes: k141_621_18

4. Cytosine 5 methyltransferase, EC 2.1.1.37
   S-Adenosyl-L-methionine + Cytosine ⇌ 5-Methylcytosine + S-Adenosyl-L-homocysteine + H+  (cytosol)
   Genes: k141_163_25 or k141_3647_5

5. S-adenosylhomocysteine nucleosidase, EC 3.2.2.9
   S-Adenosyl-L-homocysteine + H2O → Adenine + S-Ribosyl-L-homocysteine  (cytosol)
   Genes: k141_108_25 or k141_108_26

6. S-ribosylhomocysteine cleavage enzyme, EC 4.4.1.21
   S-Ribosyl-L-homocysteine → 4,5-dihydroxy-2,3-pentanedione + L-Homocysteine  (cytosol)
   Genes: k141_283_3

7. Autoinducer-2 kinase
   ATP + 4,5-dihydroxy-2,3-pentanedione → ADP + (4S)-4-hydroxy-5-phosphonooxypentane-2,3-dione + H+  (cytosol)
   Genes: k141_2903_45

8. Phospho-AI-2 isomerase
   (4S)-4-hydroxy-5-phosphonooxypentane-2,3-dione → 3-hydroxy-5-phosphonooxypentane-2,4-dione  (cytosol)
   Genes: k141_2903_38

9. 3-hydroxy-2,4-pentadione 5-phosphate thiolase
   Coenzyme A + 3-hydroxy-5-phosphonooxypentane-2,4-dione → Acetyl-CoA + Dihydroxyacetone phosphate  (cytosol)
   Genes: k141_2903_39

10. Homoserine O trans acetylase, EC 2.3.1.31
   Acetyl-CoA + L-Homoserine → O Acetyl L homoserine + Coenzyme A  (cytosol)
   Genes: k141_232_59 or k141_2352_41

11. O acetylhomoserine  thiol  lyase, EC 2.5.1.49
   O Acetyl L homoserine + Methanethiol → Acetate + H+ + L-Methionine  (cytosol)
   Genes: k141_896_90

12. Metb1 (rev), EC 2.5.1.48
   O Acetyl L homoserine + L-Cysteine ⇌ Acetate + L-Cystathionine + H+  (cytosol)
   Genes: k141_152_59 or k141_1997_73

13. Cystathionine g lyase, EC 4.4.1.1
   L-Cystathionine + H2O → 2-Oxobutanoate + L-Cysteine + Ammonium  (cytosol)
   Genes: k141_1997_73 or k141_232_59

14. O-succinylhomoserine lyase (L-cysteine), EC 2.5.1.48
   L-Cysteine + O-Succinyl-L-homoserine → L-Cystathionine + H+ + Succinate  (cytosol)
   Genes: k141_152_59 or k141_1997_73

15. Cystathionine b-lyase, EC 4.4.1.8
   L-Cystathionine + H2O → L-Homocysteine + Ammonium + Pyruvate  (cytosol)
   Genes: k141_152_59 or k141_1997_73 or k141_2023_3 or k141_232_59 or k141_2916_3 or k141_487_14

16. Adenosylhomocysteinase, EC 3.3.1.1
   S-Adenosyl-L-homocysteine + H2O ⇌ Adenosine + L-Homocysteine  (cytosol)
   Genes: k141_108_25

17. Cystathionine beta synthase, EC 4.2.1.22
   L-Homocysteine + L-Serine → L-Cystathionine + H2O  (cytosol)
   Genes: k141_182_12 or k141_896_90

18. Homocysteine S-methyltransferase, EC 2.1.1.10
   S-Adenosyl-L-methionine + L-Homocysteine → S-Adenosyl-L-homocysteine + H+ + L-Methionine  (cytosol)
   Genes: k141_1346_200 or k141_1476_1 or k141_2352_36

19. Methionine g lyase, EC 4.4.1.11
   H2O + L-Methionine → 2-Oxobutanoate + Methanethiol + Ammonium  (cytosol)
   Genes: k141_152_59 or k141_1997_73

20. MS_1
   L-Homocysteine + 5 Methyltetrahydropteroyltri L glutamate C25H36N8O12 ⇌ Tetrahydropteroyltri L glutamate C24H34N8O12 + L-Methionine  (cytosol)
   Genes: k141_3568_48

21. Homocysteine Methyltransferase, EC 2.1.1.10
   L-Homocysteine + S-Methyl-L-methionine → H+ + 2 L-Methionine  (cytosol)
   Genes: k141_1476_1

22. Methionine synthase, EC 2.1.1.13
   5-Methyltetrahydrofolate + L-Homocysteine → H+ + L-Methionine + 5,6,7,8-Tetrahydrofolate  (cytosol)
   Genes: k141_1330_4 or k141_2352_36 or (k141_1330_4 and k141_2352_36)

23. 5 methyltetrahydropteroyltriglutamate homocysteine S methyltransferase, EC 2.1.1.14
   L-Homocysteine + 5 Methyltetrahydropteroyltri L glutamate C25H36N8O12 → Tetrahydropteroyltri L glutamate C24H34N8O12 + L-Methionine  (cytosol)
   Genes: k141_1330_4

24. O succinylhomoserine lyase  H2S, EC 2.5.1.-, 2.5.1.48
   Hydrogen sulfide + O-Succinyl-L-homoserine ⇌ L-Homocysteine + Succinate + H+  (cytosol)
   Genes: k141_152_59 or k141_1997_73

25. O-succinylhomoserine lyase (H2S), EC 2.5.1.-, 2.5.1.48
   Hydrogen sulfide + O-Succinyl-L-homoserine ⇌ H+ + L-Homocysteine + Succinate  (cytosol)
   Genes: k141_152_59 or k141_1997_73 or k141_232_59

26. O acetylhomoserine  thiol  lyase, EC 2.5.1.49
   O Acetyl L homoserine + Hydrogen sulfide → Acetate + H+ + L-Homocysteine  (cytosol)
   Genes: k141_1997_73 or k141_232_59

27. Homoserine O-succinyltransferase, EC 2.3.1.46
   L-Homoserine + Succinyl-CoA → Coenzyme A + O-Succinyl-L-homoserine  (cytosol)
   Genes: k141_2352_41

28. O succinylhomoserine lyase  elimination   reversible, EC 2.5.1.48, 4.2.99.9
   H2O + O-Succinyl-L-homoserine → 2-Oxobutanoate + H+ + Ammonium + Succinate  (cytosol)
   Genes: k141_152_59 or k141_1997_73

29. L-methionine-S-oxide reductase, EC 1.8.4.13, 1.8.4.14
   L-Methionine Sulfoxide + Reduced thioredoxin → H2O + L-Methionine + Oxidized thioredoxin  (cytosol)
   Genes: k141_532_90 or (k141_1107_9 and k141_2916_215) or (k141_1107_9 and k141_532_90) or (k141_1330_54 and k141_2916_215) or (k141_1330_54 and k141_3201_16) or (k141_1330_54 and k141_532_90) or (k141_2916_215 and k141_299_6) or (k141_299_6 and k141_3201_16) or (k141_299_6 and k141_532_90) or (k141_532_90 and k141_775_3)

30. L-methionine-R-sulfoxide reductase, EC 1.8.4.14
   L-methionine-R-sulfoxide + Reduced thioredoxin → H2O + L-Methionine + Oxidized thioredoxin  (cytosol)
   Genes: k141_1330_54 or k141_2916_163 or k141_299_6 or k141_532_90 or (k141_1107_9 and k141_2916_215) or (k141_1107_9 and k141_532_90) or (k141_1330_54 and k141_2916_163) or (k141_1330_54 and k141_2916_215) or (k141_1330_54 and k141_532_90) or (k141_2916_163 and k141_299_6) or (k141_2916_163 and k141_775_3) or (k141_2916_215 and k141_299_6) or (k141_299_6 and k141_532_90)

Genes: k141_108_25, k141_108_26, k141_896_90, k141_1997_73, k141_232_59, k141_2903_45, k141_1091_30, k141_1315_44, k141_152_59, k141_2023_3, k141_2916_3, k141_487_14, k141_182_12, k141_163_25, k141_3647_5, k141_1346_200, k141_1476_1, k141_2352_36, k141_2352_41, k141_621_18, k141_1330_4, k141_532_90, k141_1107_9, k141_2916_215, k141_1330_54, k141_3201_16, k141_299_6, k141_775_3, k141_2916_163, k141_3568_48, k141_2903_38, k141_2903_39, k141_283_3

Subsystem: Methionine Metabolism